Pathway: Nitrogen metabolism - Leptospira interrogans serovar Lai IPAV
KEGG pathway lie00910
Organism: Leptospira interrogans serovar Lai IPAV (Prokaryotes > Bacteria > Spirochaetota > Leptospira)
The steps and any description are KEGG's general ones. This genome's genes are matched to them by orthology.
Class: Metabolism > Energy metabolism

Reactions:
* Ammonia => L-Glutamine. ATP + L-Glutamate + Ammonia <=> ADP + Orthophosphate + L-Glutamine (R00253, EC 6.3.1.2). Catalysed by glutamine synthetase: glnA (LIF_A1058).
* L-Glutamate <=> Ammonia. L-Glutamate + NADP+ + H2O <=> 2-Oxoglutarate + Ammonia + NADPH + H+ (R00248, EC 1.4.1.13). Catalysed by glutamate synthase (NADPH) large chain: LIF_A0777.
* L-Glutamine => L-Glutamate. 2 L-Glutamate + NADP+ <=> L-Glutamine + 2-Oxoglutarate + NADPH + H+ (R00114, EC 1.4.1.13). Catalysed by glutamate synthase (NADPH) large chain: LIF_A0777.
* CO2 => HCO3-. HCO3- + H+ <=> CO2 + H2O (R10092, EC 4.2.1.1). Catalysed by carbonic anhydrase: sul1 (LIF_A0478).
* 2-Nitropropane => Nitrite. Ethylnitronate + Oxygen + Reduced FMN <=> Acetaldehyde + Nitrite + FMN + H2O (R00025, EC 1.13.12.16). Catalysed by nitronate monooxygenase: LIF_A2226.
